Pathway: Biosynthesis of various plant secondary metabolites - Clostridium sp. LQ25
KEGG pathway clol00999
Organism: Clostridium sp. LQ25 (Prokaryotes > Bacteria > Clostridia > Clostridium)
Projected from a reference pathway through KEGG orthologs, so not all of it need apply to this organism.
Only part of this genome's gene assignments is listed here.
Class: Metabolism > Biosynthesis of other secondary metabolites

[Reactions]
* L-Methionine => S-Adenosyl-L-methionine. Orthophosphate + Diphosphate + S-Adenosyl-L-methionine <=> ATP + L-Methionine + H2O (R00177, EC 2.5.1.6). Catalysed by S-adenosylmethionine synthetase: metK (ONV75_02565).
